Reactions with no subsystem in Klebsiella pneumoniae (part 6 of 9)
Subsystem of Liao2011 - Genome-scale metabolic reconstruction of Klebsiella pneumoniae (iYL1228) (BioModels BIOMD0000001094), a genome-scale metabolic model of Klebsiella pneumoniae. It holds 1314 reactions and 888 genes.

745. phosphoadenylyl-sulfate reductase (thioredoxin) (PAPSR), EC 1.8.4.8
   3'-Phosphoadenylyl sulfate + Reduced thioredoxin => 2 H+ + Adenosine 3',5'-bisphosphate + Sulfite + Oxidized thioredoxin  (cytoplasm)
   Genes: (KPN_03117 and KPN_02905) or (KPN_03117 and KPN_04282)

746. ribonucleoside-diphosphate reductase (ADP) (RNDR1), EC 1.17.4.1
   ADP + Reduced thioredoxin => dADP + H2O + Oxidized thioredoxin  (cytoplasm)
   Genes: (KPN_02642 and KPN_04282 and KPN_02643) or (KPN_02642 and KPN_02643 and KPN_02905)

747. deoxyadenylate kinase (DADK), EC 2.7.4.11, 2.7.4.13, 2.7.4.3
   ATP + dAMP <=> ADP + dADP  (cytoplasm)
   Genes: KPN_00456

748. nucleoside-diphosphate kinase (ATP:dADP) (NDPK8), EC 2.7.4.6
   ATP + dADP <=> ADP + dATP  (cytoplasm)
   Genes: KPN_02848 or KPN_00456

749. Nucleoside triphosphate pyrophosphorylase (datp) (NTPP5), EC 3.6.1.19, 3.6.1.9
   dATP + H2O => dAMP + H+ + Diphosphate  (cytoplasm)
   Genes: KPN_02379 or KPN_03125

750. 5'-nucleotidase (dAMP) (NTD6), EC 3.1.3.5, 3.1.3.89
   dAMP + H2O => Deoxyadenosine + Phosphate  (cytoplasm)
   Genes: KPN_03106 or KPN_02681

751. Deoxyadenosine deaminase (DADA), EC 3.5.4.4
   Deoxyadenosine + H2O + H+ => Deoxyinosine + Ammonium  (cytoplasm)
   Genes: KPN_01958

752. ribonucleoside-diphosphate reductase (GDP) (RNDR2), EC 1.17.4.1
   GDP + Reduced thioredoxin => dGDP + H2O + Oxidized thioredoxin  (cytoplasm)
   Genes: (KPN_02642 and KPN_02643 and KPN_02905) or (KPN_02642 and KPN_04282 and KPN_02643)

753. deoxyguanylate kinase (dGMP:ATP) (DGK1), EC 2.7.4.12, 2.7.4.13, 2.7.4.8
   ATP + dGMP <=> ADP + dGDP  (cytoplasm)
   Genes: KPN_03996

754. nucleoside-diphosphate kinase (ATP:dGDP) (NDPK5), EC 2.7.4.6
   ATP + dGDP <=> ADP + dGTP  (cytoplasm)
   Genes: KPN_00456 or KPN_02848

755. Nucleoside triphosphate pyrophosphorylase (dgtp) (NTPP1), EC 3.6.1.-, 3.6.1.19, 3.6.1.9
   dGTP + H2O => dGMP + H+ + Diphosphate  (cytoplasm)
   Genes: KPN_03125 or KPN_00103

756. 5'-nucleotidase (dGMP) (NTD8), EC 3.1.3.5, 3.1.3.89
   dGMP + H2O => Deoxyguanosine + Phosphate  (cytoplasm)
   Genes: KPN_03106 or KPN_02681

757. Nucleoside triphosphate tripolyhydrolase (NTPTP1), EC 3.1.5.1
   dGTP + H2O => Deoxyguanosine + Inorganic triphosphate  (cytoplasm)
   Genes: KPN_00175

758. ribonucleoside-diphosphate reductase (UDP) (RNDR4), EC 1.17.4.1
   Reduced thioredoxin + UDP => dUDP + H2O + Oxidized thioredoxin  (cytoplasm)
   Genes: (KPN_02642 and KPN_04282 and KPN_02643) or (KPN_02642 and KPN_02643 and KPN_02905)

759. hydrogen peroxide reductase (thioredoxin) (THIORDXi), EC 1.11.1.15, 1.11.1.16
   Hydrogen peroxide + Reduced thioredoxin => 2 H2O + Oxidized thioredoxin  (cytoplasm)
   Genes: (KPN_02814 and KPN_02905) or (KPN_02814 and KPN_04282)

760. ribonucleoside-diphosphate reductase (CDP) (glutaredoxin) (RNDR3b)
   CDP + glutaredoxin (reduced) => dCDP + glutaredoxin (oxidized) + H2O  (cytoplasm)
   Genes: (KPN_03006 and KPN_03007 and KPN_03954) or (KPN_03006 and KPN_03007 and KPN_00880) or (KPN_03006 and KPN_01992 and KPN_03007)

761. Nucleoside triphosphate pyrophosphorylase (ctp) (NTPP4), EC 3.6.1.65, 3.6.1.8, 3.6.1.9
   CTP + H2O => CMP + H+ + Diphosphate  (cytoplasm)
   Genes: KPN_03125 or KPN_01211

762. ribonucleoside-triphosphate reductase (CTP) (flavodoxin) (RNTR3c)
   CTP + flavodoxin (reduced) => dCTP + flavodoxin (oxidized) + H2O  (cytoplasm)
   Genes: (KPN_04646 and KPN_03323) or (KPN_00707 and KPN_04646 and KPN_04002 and KPN_04645) or (KPN_03323 and KPN_04646 and KPN_04002 and KPN_04645) or (KPN_04646 and KPN_00707)

763. flavodoxin reductase (NADPH) (FLDR), EC 1.19.1.1, 1.19.1.
   flavodoxin (oxidized) + H+ + NADPH => flavodoxin (reduced) + NADP+  (cytoplasm)
   Genes: (KPN_04002 and KPN_03323) or (KPN_04002 and KPN_00707)

764. ribonucleoside-triphosphate reductase (ATP) (flavodoxin) (RNTR1c)
   ATP + flavodoxin (reduced) => dATP + flavodoxin (oxidized) + H2O  (cytoplasm)
   Genes: (KPN_00707 and KPN_04646 and KPN_04002 and KPN_04645) or (KPN_03323 and KPN_04646 and KPN_04002 and KPN_04645) or (KPN_04646 and KPN_03323) or (KPN_04646 and KPN_00707)

765. ribonucleoside-triphosphate reductase (GTP) (flavodoxin) (RNTR2c)
   flavodoxin (reduced) + GTP => dGTP + flavodoxin (oxidized) + H2O  (cytoplasm)
   Genes: (KPN_00707 and KPN_04646 and KPN_04002 and KPN_04645) or (KPN_04646 and KPN_03323) or (KPN_04646 and KPN_00707) or (KPN_03323 and KPN_04646 and KPN_04002 and KPN_04645)

766. ribonucleoside-triphosphate reductase (UTP) (flavodoxin) (RNTR4c)
   flavodoxin (reduced) + UTP => dUTP + flavodoxin (oxidized) + H2O  (cytoplasm)
   Genes: (KPN_00707 and KPN_04646 and KPN_04002 and KPN_04645) or (KPN_04646 and KPN_03323) or (KPN_04646 and KPN_00707) or (KPN_03323 and KPN_04646 and KPN_04002 and KPN_04645)

767. Glutaminyl-tRNA synthetase (GLNTRS), EC 6.1.1.18
   ATP + L-Glutamine + tRNA(Gln) => AMP + L-Glutaminyl-tRNA(Gln) + Diphosphate  (cytoplasm)
   Genes: KPN_00701

768. glutaminase (GLUN), EC 1.4.1.13, 1.4.7.1, 3.5.1.2
   L-Glutamine + H2O => L-Glutamate + Ammonium  (cytoplasm)
   Genes: KPN_02328 or KPN_01636

769. succinate-semialdehyde dehydrogenase (NAD) (SSALx), EC 1.2.1.16, 1.2.1.24
   H2O + NAD+ + Succinic semialdehyde => 2 H+ + NADH + Succinate  (cytoplasm)
   Genes: KPN_00256 or KPN_04772

770. succinate-semialdehyde dehydrogenase (NADP) (SSALy), EC 1.2.1.16, 1.2.1.79
   H2O + NADP+ + Succinic semialdehyde => 2 H+ + NADPH + Succinate  (cytoplasm)
   Genes: KPN_00256 or KPN_04772

771. glutarate-semialdehyde:NAD+ oxidoreductase (OXPTNDH), EC 1.2.1.20
   H2O + NAD+ + 5-Oxopentanoate <=> Glutarate + 2 H+ + NADH  (cytoplasm)
   Genes: KPN_00256 or KPN_04772

772. glutaryl-CoA synthetase (GLCOAS), EC 6.2.1.6
   ATP + CoA + Glutarate => ADP + Glutaryl-CoA + Phosphate  (cytoplasm)
   Genes: KPN_00735

773. chorismate mutase (CHORM), EC 5.4.99.5
   chorismate => Prephenate  (cytoplasm)
   Genes: KPN_02920 or KPN_02922

774. prephenate dehydrogenase (PPND), EC 1.3.1.12
   NAD+ + Prephenate => 3-(4-Hydroxyphenyl)pyruvate + CO2 + NADH  (cytoplasm)
   Genes: KPN_02922

775. prephenate dehydratase (PPNDH), EC 4.2.1.51, 4.2.1.91
   H+ + Prephenate => CO2 + H2O + Phenylpyruvate  (cytoplasm)
   Genes: KPN_02920

776. Chorismate pyruvate lyase (CHRPL), EC 4.1.3.40
   chorismate => 4-Hydroxybenzoate + Pyruvate  (cytoplasm)
   Genes: KPN_04427

777. Hydroxybenzoate octaprenyltransferase (HBZOPT), EC 2.5.1.39
   4-Hydroxybenzoate + all-trans-Octaprenyl diphosphate => 3-Octaprenyl-4-hydroxybenzoate + Diphosphate  (cytoplasm)
   Genes: KPN_04428

778. Octaprenyl-hydroxybenzoate decarboxylase (OPHBDC), EC 4.1.1.98
   3-Octaprenyl-4-hydroxybenzoate + H+ => 2-Octaprenylphenol + CO2  (cytoplasm)
   Genes: KPN_02701 or KPN_04337

779. 2-Octaprenylphenol hydroxylase (OPHHX)
   2-Octaprenylphenol + 0.5 O2 => 2-Octaprenyl-6-hydroxyphenol  (cytoplasm)
   Genes: KPN_04331

780. 2-Octaprenylphenol hydroxylase (anaerobic) (OPHHX3)
   2-Octaprenylphenol + 2 ATP + 3 H2O + NAD+ => 2-Octaprenyl-6-hydroxyphenol + 2 ADP + 3 H+ + NADH + 2 Phosphate  (cytoplasm)

781. isochorismate synthase (ICHORS), EC 5.4.4.2
   chorismate <=> Isochorismate  (cytoplasm)
   Genes: KPN_02663

782. isochorismatase (ICHORT), EC 3.3.2.1
   H2O + Isochorismate => 2,3-Dihydro-2,3-dihydroxybenzoate + Pyruvate  (cytoplasm)
   Genes: KPN_00613

783. Isochorismate Synthase (ICHORSi)
   chorismate => Isochorismate  (cytoplasm)
   Genes: KPN_00611

784. ribonucleoside-diphosphate reductase (ADP) (glutaredoxin) (RNDR1b)
   ADP + glutaredoxin (reduced) => dADP + glutaredoxin (oxidized) + H2O  (cytoplasm)
   Genes: (KPN_03007 and KPN_03006 and KPN_00880) or (KPN_03006 and KPN_03007 and KPN_01992) or (KPN_03006 and KPN_03007 and KPN_03954)

785. ribonucleoside-diphosphate reductase (GDP) (glutaredoxin) (RNDR2b)
   GDP + glutaredoxin (reduced) => dGDP + glutaredoxin (oxidized) + H2O  (cytoplasm)
   Genes: (KPN_03006 and KPN_03007 and KPN_00880) or (KPN_03007 and KPN_03006 and KPN_01992) or (KPN_03006 and KPN_03007 and KPN_03954)

786. ribonucleoside-diphosphate reductase (UDP) (glutaredoxin) (RNDR4b)
   glutaredoxin (reduced) + UDP => dUDP + glutaredoxin (oxidized) + H2O  (cytoplasm)
   Genes: (KPN_03007 and KPN_03006 and KPN_03954) or (KPN_03006 and KPN_03007 and KPN_00880) or (KPN_03006 and KPN_03007 and KPN_01992)

787. D-lactate dehydrogenase (LDH_D2)
   D-Lactate + Ubiquinone-8 => Pyruvate + Ubiquinol-8  (cytoplasm)
   Genes: KPN_02569

788. tryptophan synthase (indoleglycerol phosphate) (TRPS3), EC 4.1.2.8, 4.2.1.20
   C'-(3-Indolyl)-glycerol 3-phosphate => Glyceraldehyde 3-phosphate + Indole  (cytoplasm)
   Genes: KPN_01254 and KPN_01253

789. Uridine hydrolase (URIH), EC 3.2.2.3
   H2O + Uridine => D-Ribose + Uracil  (cytoplasm)
   Genes: KPN_01912 or KPN_00025

790. uridine kinase (GTP:Uridine) (URIK2), EC 2.7.1.48
   GTP + Uridine => GDP + H+ + UMP  (cytoplasm)
   Genes: KPN_02519

791. Malonyl-ACP transferase (MACPT), EC 2.3.1.187
   Acetyl-ACP + Malonate => Acetate + Malonyl-[acyl-carrier protein]  (cytoplasm)
   Genes: KPN_01563

792. 3-oxoacyl-[acyl-carrier-protein] synthase (n-C12:1) (3OAS121), EC 2.3.1.41
   cis-dec-3-enoyl-[acyl-carrier protein] (n-C10:1) + H+ + Malonyl-[acyl-carrier protein] => 3-oxo-cis-dodec-5-enoyl-[acyl-carrier protein] + acyl carrier protein + CO2  (cytoplasm)
   Genes: KPN_02713

793. 3-oxoacyl-[acyl-carrier-protein] reductase (n-C12:1) (3OAR121), EC 1.1.1.100
   3-oxo-cis-dodec-5-enoyl-[acyl-carrier protein] + H+ + NADPH => (R)-3-hydroxy-cis-dodec-5-enoyl-[acyl-carrier protein] + NADP+  (cytoplasm)
   Genes: KPN_01091

794. 3-hydroxyacyl-[acyl-carrier-protein] dehydratase (n-C12:1) (3HAD121), EC 4.2.1.61
   (R)-3-hydroxy-cis-dodec-5-enoyl-[acyl-carrier protein] => H2O + trans-3-cis-5-dodecenoyl-[acyl-carrier protein]  (cytoplasm)
   Genes: KPN_00193 or KPN_00983

795. enoyl-[acyl-carrier-protein] reductase (NADH) (n-C12:1) (EAR121x), EC 1.3.1.9
   H+ + NADH + trans-3-cis-5-dodecenoyl-[acyl-carrier protein] => cis-dodec-5-enoyl-[acyl-carrier protein] (n-C12:1) + NAD+  (cytoplasm)
   Genes: KPN_01284

796. 3-oxoacyl-[acyl-carrier-protein] synthase (n-C14:1) (3OAS141), EC 2.3.1.41
   cis-dodec-5-enoyl-[acyl-carrier protein] (n-C12:1) + H+ + Malonyl-[acyl-carrier protein] => 3-oxo-cis-myristol-7-eoyl-[acyl-carrier protein] + acyl carrier protein + CO2  (cytoplasm)
   Genes: KPN_02713

797. 3-oxoacyl-[acyl-carrier-protein] reductase (n-C14:1) (3OAR141), EC 1.1.1.100
   3-oxo-cis-myristol-7-eoyl-[acyl-carrier protein] + H+ + NADPH => (R)-3-hydroxy-cis-myristol-7-eoyl-[acyl-carrier protein] + NADP+  (cytoplasm)
   Genes: KPN_01091

798. 3-hydroxyacyl-[acyl-carrier-protein] dehydratase (n-C14:1) (3HAD141), EC 4.2.1.61
   (R)-3-hydroxy-cis-myristol-7-eoyl-[acyl-carrier protein] => H2O + trans-3-cis-7-myristoleoyl-[acyl-carrier protein]  (cytoplasm)
   Genes: KPN_00983 or KPN_00193

799. enoyl-[acyl-carrier-protein] reductase (NADH) (n-C14:1) (EAR141x), EC 1.3.1.9
   H+ + NADH + trans-3-cis-7-myristoleoyl-[acyl-carrier protein] => NAD+ + cis-tetradec-7-enoyl-[acyl-carrier protein] (n-C14:1)  (cytoplasm)
   Genes: KPN_01284

800. fatty-acyl-ACP hydrolase (FA141ACPHi), EC 3.1.2.14
   H2O + cis-tetradec-7-enoyl-[acyl-carrier protein] (n-C14:1) => acyl carrier protein + H+ + tetradecenoate (n-C14:1)  (cytoplasm)
   Genes: KPN_00355

801. 2-acyl-glycerophospho-ethanolamine acyltransferase (n-C14:1) (2AGPEAT141)
   2-Acyl-sn-glycero-3-phosphoethanolamine (n-C14:1) + ATP + tetradecenoate (n-C14:1) => AMP + phosphatidylethanolamine (ditetradec-7-enoyl, n-C14:1) + Diphosphate  (cytoplasm)
   Genes: KPN_03245

802. 2-acyl-glycerophospho-glycerol acyltransferase (n-C14:1) (2AGPGAT141)
   2-Acyl-sn-glycero-3-phosphoglycerol (n-C14:1) + ATP + tetradecenoate (n-C14:1) => AMP + Phosphatidylglycerol (ditetradec-7-enoyl, n-C14:1) + Diphosphate  (cytoplasm)
   Genes: KPN_03245

803. enoyl-[acyl-carrier-protein] reductase (NADPH) (n-C14:1) (EAR141y), EC 1.3.1.10
   H+ + NADPH + trans-3-cis-7-myristoleoyl-[acyl-carrier protein] => NADP+ + cis-tetradec-7-enoyl-[acyl-carrier protein] (n-C14:1)  (cytoplasm)
   Genes: KPN_01284

804. enoyl-[acyl-carrier-protein] reductase (NADPH) (n-C12:1) (EAR121y), EC 1.3.1.10
   H+ + NADPH + trans-3-cis-5-dodecenoyl-[acyl-carrier protein] => cis-dodec-5-enoyl-[acyl-carrier protein] (n-C12:1) + NADP+  (cytoplasm)
   Genes: KPN_01284

805. Malonyl-ACP decarboxylase (MACPD), EC 2.3.1, 4.1.1.87
   H+ + Malonyl-[acyl-carrier protein] => Acetyl-ACP + CO2  (cytoplasm)
   Genes: KPN_02713 or (KPN_01561 and KPN_01560)

806. fatty-acyl-ACP hydrolase (FA120ACPHi), EC 3.1.2.21
   Dodecanoyl-ACP (n-C12:0ACP) + H2O => acyl carrier protein + Dodecanoate (n-C12:0) + H+  (cytoplasm)
   Genes: KPN_00355

807. 2-acyl-glycerophospho-ethanolamine acyltransferase (n-C12:0) (2AGPEAT120)
   2-Acyl-sn-glycero-3-phosphoethanolamine (n-C12:0) + ATP + Dodecanoate (n-C12:0) => AMP + phosphatidylethanolamine (didodecanoyl, n-C12:0) + Diphosphate  (cytoplasm)
   Genes: KPN_03245

808. 2-acyl-glycerophospho-glycerol acyltransferase (n-C12:0) (2AGPGAT120)
   2-Acyl-sn-glycero-3-phosphoglycerol (n-C12:0) + ATP + Dodecanoate (n-C12:0) => AMP + Phosphatidylglycerol (didodecanoyl, n-C12:0) + Diphosphate  (cytoplasm)
   Genes: KPN_03245

809. fatty-acyl-ACP hydrolase (FA161ACPHi), EC 3.1.2.14
   H2O + cis-hexadec-9-enoyl-[acyl-carrier protein] (n-C16:1) => acyl carrier protein + H+ + Hexadecenoate (n-C16:1)  (cytoplasm)
   Genes: KPN_00355

810. 2-acyl-glycerophospho-ethanolamine acyltransferase (n-C16:1) (2AGPEAT161)
   2-Acyl-sn-glycero-3-phosphoethanolamine (n-C16:1) + ATP + Hexadecenoate (n-C16:1) => AMP + phosphatidylethanolamine (dihexadec-9enoyl, n-C16:1) + Diphosphate  (cytoplasm)
   Genes: KPN_03245

811. 2-acyl-glycerophospho-glycerol acyltransferase (n-C16:1) (2AGPGAT161)
   2-Acyl-sn-glycero-3-phosphoglycerol (n-C16:1) + ATP + Hexadecenoate (n-C16:1) => AMP + Phosphatidylglycerol (dihexadec-9-enoyl, n-C16:1) + Diphosphate  (cytoplasm)
   Genes: KPN_03245

812. fatty-acyl-ACP hydrolase (FA160ACPHi), EC 3.1.2.14
   H2O + Palmitoyl-ACP (n-C16:0ACP) => acyl carrier protein + H+ + Hexadecanoate (n-C16:0)  (cytoplasm)
   Genes: KPN_00355

813. 2-acyl-glycerophospho-ethanolamine acyltransferase (n-C16:0) (2AGPEAT160), EC 2.3.1.40
   2-Acyl-sn-glycero-3-phosphoethanolamine (n-C16:0) + ATP + Hexadecanoate (n-C16:0) => AMP + phosphatidylethanolamine (dihexadecanoyl, n-C16:0) + Diphosphate  (cytoplasm)
   Genes: KPN_03245

814. 2-acyl-glycerophospho-glycerol acyltransferase (n-C16:0) (2AGPGAT160)
   2-Acyl-sn-glycero-3-phosphoglycerol (n-C16:0) + ATP + Hexadecanoate (n-C16:0) => AMP + Phosphatidylglycerol (dihexadecanoyl, n-C16:0) + Diphosphate  (cytoplasm)
   Genes: KPN_03245

815. enoyl-[acyl-carrier-protein] reductase (NADPH) (n-C18:1) (EAR181y), EC 1.3.1.10
   H+ + NADPH + trans-3-cis-11-vacceoyl-[acyl-carrier protein] => NADP+ + cis-octadec-11-enoyl-[acyl-carrier protein] (n-C18:1)  (cytoplasm)
   Genes: KPN_01284

816. enoyl-[acyl-carrier-protein] reductase (NADPH) (n-C16:1) (EAR161y), EC 1.3.1.10
   H+ + NADPH + trans-3-cis-9-palmitoleoyl-[acyl-carrier protein] => cis-hexadec-9-enoyl-[acyl-carrier protein] (n-C16:1) + NADP+  (cytoplasm)
   Genes: KPN_01284

817. fatty-acyl-ACP hydrolase (FA140ACPHi), EC 3.1.2.14
   H2O + Myristoyl-ACP (n-C14:0ACP) => acyl carrier protein + H+ + tetradecanoate (n-C14:0)  (cytoplasm)
   Genes: KPN_00355

818. 2-acyl-glycerophospho-ethanolamine acyltransferase (n-C14:0) (2AGPEAT140)
   2-Acyl-sn-glycero-3-phosphoethanolamine (n-C14:0) + ATP + tetradecanoate (n-C14:0) => AMP + phosphatidylethanolamine (ditetradecanoyl, n-C14:0) + Diphosphate  (cytoplasm)
   Genes: KPN_03245

819. 2-acyl-glycerophospho-glycerol acyltransferase (n-C14:0) (2AGPGAT140)
   2-Acyl-sn-glycero-3-phosphoglycerol (n-C14:0) + ATP + tetradecanoate (n-C14:0) => AMP + Phosphatidylglycerol (ditetradecanoyl, n-C14:0) + Diphosphate  (cytoplasm)
   Genes: KPN_03245

820. enoyl-[acyl-carrier-protein] reductase (NADPH) (n-C18:0) (EAR180y), EC 1.3.1.10
   H+ + NADPH + trans-octadec-2-enoyl-[acyl-carrier protein] => NADP+ + Octadecanoyl-ACP (n-C18:0ACP)  (cytoplasm)
   Genes: KPN_01284

821. enoyl-[acyl-carrier-protein] reductase (NADPH) (n-C16:0) (EAR160y), EC 1.3.1.10
   H+ + NADPH + trans-Hexadec-2-enoyl-[acyl-carrier protein] => NADP+ + Palmitoyl-ACP (n-C16:0ACP)  (cytoplasm)
   Genes: KPN_01284

822. enoyl-[acyl-carrier-protein] reductase (NADPH) (n-C14:0) (EAR140y), EC 2.3.1.86
   H+ + NADPH + trans-Tetradec-2-enoyl-[acyl-carrier protein] => Myristoyl-ACP (n-C14:0ACP) + NADP+  (cytoplasm)
   Genes: KPN_01284

823. enoyl-[acyl-carrier-protein] reductase (NADPH) (n-C12:0) (EAR120y), EC 2.3.1.86
   H+ + NADPH + trans-Dodec-2-enoyl-[acyl-carrier protein] => Dodecanoyl-ACP (n-C12:0ACP) + NADP+  (cytoplasm)
   Genes: KPN_01284

824. enoyl-[acyl-carrier-protein] reductase (NADPH) (n-C10:0) (EAR100y), EC 2.3.1.86
   H+ + NADPH + trans-Dec-2-enoyl-[acyl-carrier protein] => Decanoyl-ACP (n-C10:0ACP) + NADP+  (cytoplasm)
   Genes: KPN_01284

825. trans-2-decenoyl-ACP isomerase (T2DECAI)
   trans-Dec-2-enoyl-[acyl-carrier protein] <=> cis-dec-3-enoyl-[acyl-carrier protein] (n-C10:1)  (cytoplasm)
   Genes: KPN_00983

826. adenosine kinase (ADNK1), EC 2.7.1.20, 2.7.1.74
   Adenosine + ATP => ADP + AMP + H+  (cytoplasm)
   Genes: KPN_00456

827. adenosine hydrolase (ADNUC), EC 3.2.2.1, 3.2.2.7, 3.2.2.8
   Adenosine + H2O => Adenine + D-Ribose  (cytoplasm)
   Genes: KPN_00025

828. Undecaprenyl diphosphate synthase (UDCPDPS), EC 2.5.1, 2.5.1.31, 2.5.1.
   Farnesyl diphosphate + 8 Isopentenyl diphosphate => 8 Diphosphate + Undecaprenyl diphosphate  (cytoplasm)
   Genes: KPN_00187

829. undecaprenyl-diphosphatase (UDCPDP)
   H2O + Undecaprenyl diphosphate => H+ + Phosphate + Undecaprenyl phosphate  (cytoplasm)
   Genes: KPN_03461 or KPN_01274 or KPN_00873

830. isopentenyl-diphosphate D-isomerase (IPDDI), EC 5.3.3.2
   Isopentenyl diphosphate <=> Dimethylallyl diphosphate  (cytoplasm)
   Genes: KPN_03317

831. 1-hydroxy-2-methyl-2-(E)-butenyl 4-diphosphate reductase (ipdp) (IPDPS), EC 1.17.1.2
   1-hydroxy-2-methyl-2-(E)-butenyl 4-diphosphate + H+ + NADH => H2O + Isopentenyl diphosphate + NAD+  (cytoplasm)
   Genes: KPN_00024

832. 2-dehydro-D-gluconate reductase (NADPH) (2DGLCNRy), EC 1.1.1.215
   2-Dehydro-D-gluconate + H+ + NADPH => D-Gluconate + NADP+  (cytoplasm)
   Genes: KPN_03915

833. 3-hydroxycinnamate hydroxylase (3HCINNMH), EC 1.14.13.127
   3-hydroxycinnamic acid + H+ + NADH + O2 => 2,3-dihydroxicinnamic acid + H2O + NAD+  (cytoplasm)
   Genes: KPN_02122

834. 2,3-dihydroxycinnamate 1,2-dioxygenase (DHCINDO), EC 1.13.11.16
   2,3-dihydroxicinnamic acid + O2 => H+ + 2-hydroxy-6-ketononatrienedioate  (cytoplasm)
   Genes: KPN_02121

835. 2-hydroxy-6-ketononotrienedioate hydrolase (HKNTDH), EC 3.7.1.14
   H2O + 2-hydroxy-6-ketononatrienedioate => Fumarate + H+ + 2-Oxopent-4-enoate  (cytoplasm)
   Genes: KPN_02120

836. 2-oxopent-4-enoate hydratase (OP4ENH), EC 4.2.1.80
   H2O + 2-Oxopent-4-enoate => 4-Hydroxy-2-oxopentanoate  (cytoplasm)
   Genes: KPN_02119

837. 4-hydroxy-2-oxopentanoate aldolase (HOPNTAL), EC 4.1.2, 4.1.2.n4, 4.1.3.39
   4-Hydroxy-2-oxopentanoate => Acetaldehyde + Pyruvate  (cytoplasm)
   Genes: KPN_02117

838. 3-(3-hydroxy-phenyl)propionate hydroxylase (3HPPPNH), EC 1.14.13.127
   3-(3-hydroxy-phenyl)propionate + H+ + NADH + O2 => 3-(2,3-Dihydroxyphenyl)propanoate + H2O + NAD+  (cytoplasm)
   Genes: KPN_02122

839. 2,3-dihydroxypheylpropionate 1,2-dioxygenase (HPPPNDO), EC 1.13.11.16
   3-(2,3-Dihydroxyphenyl)propanoate + O2 => H+ + 2-Hydroxy-6-oxonona-2,4-diene-1,9-dioate  (cytoplasm)
   Genes: KPN_02121

840. 2-hydroxy-6-ketonona-2,4-dienedioic acid hydrolase (HKNDDH), EC 3.7.1.14
   H2O + 2-Hydroxy-6-oxonona-2,4-diene-1,9-dioate => H+ + 2-Oxopent-4-enoate + Succinate  (cytoplasm)
   Genes: KPN_02120

841. 4-(2-Aminoethyl)-1,2-benzenediol:oxygen oxidoreductase(deaminating)(flavin-containing) (42A12BOOXpp), EC 1.4.3.21, 1.4.3.4, 1.4.9.2
   Dopamine + H2O + O2 => 3,4-Dihydroxyphenylacetaldehyde + Hydrogen peroxide + Ammonium  (periplasm)
   Genes: KPN_01467

842. alpha-amylase (AAMYL)
   1,4-alpha-D-glucan => Maltohexaose  (cytoplasm)
   Genes: KPN_02419

843. Amylomaltase (maltohexaose) (AMALT4), EC 2.4.1.25
   Maltose + Maltohexaose => D-Glucose + Maltoheptaose  (cytoplasm)
   Genes: KPN_03786

844. Maltodextrin glucosidase (maltoheptaose) (MLTG5), EC 3.2.1.20
   H2O + Maltoheptaose => D-Glucose + Maltohexaose  (cytoplasm)
   Genes: KPN_00852 or KPN_00344

845. Maltodextrin glucosidase (maltohexaose) (MLTG4), EC 3.2.1.20
   H2O + Maltohexaose => D-Glucose + Maltopentaose  (cytoplasm)
   Genes: KPN_00852 or KPN_00344

846. Amylomaltase (maltopentaose) (AMALT3), EC 2.4.1.25
   Maltose + Maltopentaose => D-Glucose + Maltohexaose  (cytoplasm)
   Genes: KPN_03786

847. Maltodextrin phosphorylase (maltohexaose) (MLTP2), EC 2.4.1.1
   Maltohexaose + Phosphate <=> D-Glucose 1-phosphate + Maltopentaose  (cytoplasm)
   Genes: KPN_03787

848. UTP-glucose-1-phosphate uridylyltransferase (irreversible) (GALUi), EC 2.7.7.64, 2.7.7.9
   D-Glucose 1-phosphate + H+ + UTP => Diphosphate + UDPglucose  (cytoplasm)
   Genes: KPN_02202

849. UDPglucose 4-epimerase (UDPG4E), EC 5.1.3.2
   UDPglucose <=> UDPgalactose  (cytoplasm)
   Genes: KPN_00773

850. UDPglucose--hexose-1-phosphate uridylyltransferase (UGLT), EC 2.7.7.12
   alpha-D-Galactose 1-phosphate + UDPglucose <=> D-Glucose 1-phosphate + UDPgalactose  (cytoplasm)
   Genes: KPN_00772

851. glucose-1-phosphate adenylyltransferase (GLGC), EC 2.7.7.27
   ATP + D-Glucose 1-phosphate + H+ => ADPglucose + Diphosphate  (cytoplasm)
   Genes: KPN_03796

852. glycogen synthase (ADPGlc) (GLCS1), EC 2.4.1.21
   ADPglucose => ADP + Glycogen C6H10O5 + H+  (cytoplasm)
   Genes: KPN_03795

853. 1,4-alpha-glucan branching enzyme (glycogen -> bglycogen) (GLBRAN2), EC 2.4.1.18
   Glycogen C6H10O5 => branching glycogen  (cytoplasm)
   Genes: KPN_03798

854. glycogen phosphorylase (GLCP2), EC 2.4.1.1
   branching glycogen + Phosphate => D-Glucose 1-phosphate  (cytoplasm)
   Genes: KPN_03794 or KPN_03787

855. Maltodextrin phosphorylase (maltopentaose) (MLTP1), EC 2.4.1.1
   Maltopentaose + Phosphate <=> D-Glucose 1-phosphate + Maltotetraose  (cytoplasm)
   Genes: KPN_03787

856. Maltodextrin phosphorylase (maltoheptaose) (MLTP3), EC 2.4.1.1
   Maltoheptaose + Phosphate <=> D-Glucose 1-phosphate + Maltohexaose  (cytoplasm)
   Genes: KPN_03787

857. Amylomaltase (maltotetraose) (AMALT2), EC 2.4.1.25
   Maltose + Maltotetraose => D-Glucose + Maltopentaose  (cytoplasm)
   Genes: KPN_03786

858. Maltodextrin glucosidase (maltopentaose) (MLTG3), EC 3.2.1.20, 3.2.1.74
   H2O + Maltopentaose => D-Glucose + Maltotetraose  (cytoplasm)
   Genes: KPN_00852 or KPN_00344

859. Maltodextrin glucosidase (maltotetraose) (MLTG2)
   H2O + Maltotetraose => D-Glucose + Maltotriose  (cytoplasm)
   Genes: KPN_00852 or KPN_00344

860. Amylomaltase (maltotriose) (AMALT1), EC 2.4.1.25
   Maltose + Maltotriose => D-Glucose + Maltotetraose  (cytoplasm)
   Genes: KPN_03786

861. Maltodextrin glucosidase (maltotriose) (MLTG1), EC 3.2.1.20
   H2O + Maltotriose => D-Glucose + Maltose  (cytoplasm)
   Genes: KPN_00852 or KPN_00344

862. glycogen debranching enzyme (bglycogen -> glycogen) (GLDBRAN2), EC 2.4.1.18
   branching glycogen => Glycogen C6H10O5  (cytoplasm)
   Genes: KPN_03797

863. glycogen phosphorylase (GLCP)
   Glycogen C6H10O5 + Phosphate => D-Glucose 1-phosphate  (cytoplasm)
   Genes: KPN_03787 or KPN_03794

864. UDPglucose 6-dehydrogenase (UDPGD), EC 1.1.1.22
   H2O + 2 NAD+ + UDPglucose => 3 H+ + 2 NADH + UDP-D-glucuronate  (cytoplasm)
   Genes: KPN_02493

865. UDP-galacturonate 4-epimerase (GLA)
   NAD+ + UDPgalacturonate <=> 2 H+ + NADH + UDP-D-glucuronate  (cytoplasm)
   Genes: KPN_02492

866. UDP-glucuronate C-4'' decarboxylase (UDPGDC), EC 1.1.1.305
   NAD+ + UDP-D-glucuronate => CO2 + NADH + UDP-4-keto-pyranose  (cytoplasm)
   Genes: KPN_03845

867. alpha-amylase (periplasm) (AAMYLpp)
   1,4-alpha-D-glucan => Maltohexaose  (periplasm)
   Genes: KPN_03935

868. Arbutin 6-phosphate glucohydrolase (AB6PGH), EC 3.2.1.86
   Arbutin 6-phosphate + H2O => D-Glucose 6-phosphate + Hydroquinone  (cytoplasm)
   Genes: KPN_03330

869. D-arabitol dehydrogenase (ABTDG), EC 1.1.1.11
   D-Arabitol + NAD+ <=> H+ + NADH + D-Xylulose  (cytoplasm)
   Genes: KPN_02543

870. xylose isomerase (XYLI1), EC 5.3.1.5
   D-Xylose <=> D-Xylulose  (cytoplasm)
   Genes: KPN_03929

871. xylulokinase (XYLK), EC 2.7.1.17
   ATP + D-Xylulose => ADP + H+ + D-Xylulose 5-phosphate  (cytoplasm)
   Genes: KPN_03928 or KPN_02542 or KPN_00062

872. acyl-CoA dehydrogenase (octadecanoyl-CoA) (ACOAD8f)
   FAD + Stearoyl-CoA (n-C18:0CoA) <=> FADH2 + trans-Octadec-2-enoyl-CoA  (cytoplasm)
   Genes: KPN_00235

873. 3-hydroxyacyl-CoA dehydratase (3-hydroxyoctadecanoyl-CoA) (ECOAH8), EC 4.2.1.134, 4.2.1.17
   (S)-3-Hydroxyoctadecanoyl-CoA <=> H2O + trans-Octadec-2-enoyl-CoA  (cytoplasm)
   Genes: KPN_04340 or KPN_02723

874. acetylornithine deacetylase (ACODA), EC 3.5.1.14, 3.5.1.16
   N2-Acetyl-L-ornithine + H2O => Acetate + Ornithine  (cytoplasm)
   Genes: KPN_04246 or KPN_01464

875. Ornithine Decarboxylase (ORNDC), EC 4.1.1.17
   H+ + Ornithine => CO2 + Putrescine  (cytoplasm)
   Genes: KPN_03397

876. acyl-carrier protein synthase (ACPS1), EC 2.7.8.7
   apoprotein + CoA => acyl carrier protein + H+ + Adenosine 3',5'-bisphosphate  (cytoplasm)
   Genes: KPN_02888

877. adenylate kinase (ADK1), EC 2.7.4.3
   AMP + ATP <=> 2 ADP  (cytoplasm)
   Genes: KPN_00456

878. adentylate kinase (GTP) (ADK3), EC 2.7.4.10, 2.7.4.4
   AMP + GTP <=> ADP + GDP  (cytoplasm)
   Genes: KPN_00456

879. adentylate kinase (ITP) (ADK4)
   AMP + ITP <=> ADP + IDP  (cytoplasm)
   Genes: KPN_00456

880. adenylate cyclase (ADNCYC), EC 4.6.1.1
   ATP => cAMP + Diphosphate  (cytoplasm)
   Genes: KPN_04305

881. 3',5'-cyclic-nucleotide phosphodiesterase (PDE1), EC 3.1.4.17, 3.1.4.53
   cAMP + H2O => AMP + H+  (cytoplasm)
   Genes: KPN_02455

882. N-Acetyl-D-glucosamine(anhydrous)N-Acetylmuramyl-tetrapeptide amidase (AGM4PA)
   N-Acetyl-D-glucosamine(anhydrous)N-Acetylmuramyl-tetrapeptide + H2O => L-alanine-D-glutamate-meso-2,6-diaminoheptanedioate-D-alanine + N-Acetyl-D-glucosamine(anhydrous)N-Acetylmuramic acid  (cytoplasm)
   Genes: KPN_00112

883. tetrapeptide L,D-carboxypeptidase (4PCP)
   L-alanine-D-glutamate-meso-2,6-diaminoheptanedioate-D-alanine + H2O => L-alanine-D-glutamate-meso-2,6-diaminoheptanedioate + D-Alanine  (cytoplasm)
   Genes: KPN_02306

884. L-alanyl-gamma-D-glutamyl-meso-diaminopimelate hydrolase (LADGMDH)
   L-alanine-D-glutamate-meso-2,6-diaminoheptanedioate + H2O => meso-2,6-Diaminoheptanedioate + L-alanine-D-glutamate  (cytoplasm)
   Genes: KPN_01309

885. diaminopimelate decarboxylase (DAPDC), EC 4.1.1.20
   meso-2,6-Diaminoheptanedioate + H+ => CO2 + L-Lysine  (cytoplasm)
   Genes: KPN_03252

886. lysine decarboxylase (LYSDC), EC 4.1.1.18
   H+ + L-Lysine => 1,5-Diaminopentane + CO2  (cytoplasm)
   Genes: KPN_00500 or KPN_00199

887. Lysyl-tRNA synthetase (LYSTRS), EC 6.1.1.6
   ATP + L-Lysine + tRNA(Lys) => AMP + L-Lysine-tRNA (Lys) + Diphosphate  (cytoplasm)
   Genes: KPN_00502 or KPN_03318

888. diaminopimelate epimerase (DAPE), EC 5.1.1.7
   LL-2,6-Diaminoheptanedioate <=> meso-2,6-Diaminoheptanedioate  (cytoplasm)
   Genes: KPN_04308

889. L-alanyl-gamma-glutamate epimerase (ALAGLUE), EC 5.1.1.20
   L-alanine-D-glutamate <=> L-alanine-L-glutamate  (cytoplasm)
   Genes: KPN_01308

890. L-alanyl-gamma-L-glutamate peptidase (LALGP), EC 3.4.13.18
   L-alanine-L-glutamate + H2O => L-Alanine + L-Glutamate  (cytoplasm)
   Genes: KPN_00249

891. N-Acetyl-D-glucosamine(anhydrous)N-Acetylmuramyl beta -1,4-N-acetylglucosaminidase (AGMH)
   N-Acetyl-D-glucosamine(anhydrous)N-Acetylmuramic acid + H2O => N-Acetyl-D-glucosamine + 1,6-anhydrous-N-Acetylmuramate  (cytoplasm)
   Genes: KPN_01104

892. N-acetylglucosamine kinase (ACGAMK), EC 2.7.1.59
   N-Acetyl-D-glucosamine + ATP => N-Acetyl-D-glucosamine 6-phosphate + ADP + H+  (cytoplasm)
   Genes: KPN_01116

893. N-acetylglucosamine-6-phosphate deacetylase (AGDC), EC 3.5.1.25
   N-Acetyl-D-glucosamine 6-phosphate + H2O => Acetate + D-Glucosamine 6-phosphate  (cytoplasm)
   Genes: KPN_00698